Fructose and mannose metabolism in Dehalogenimonas lykanthroporepellens (strain ATCC BAA-1523 / JCM 15061 / BL-DC-9)
Subsystem of Path2Models BMID000000140572, a genome-scale metabolic model of Dehalogenimonas lykanthroporepellens (strain ATCC BAA-1523 / JCM 15061 / BL-DC-9). It holds 13 reactions and 14 genes.
The model assigns no subsystems; reactions are grouped by the KEGG pathway of their KEGG reaction, so a group may be only a fragment of its pathway. Arrows are two-way because the pipeline did not curate directions.

reaction | equation | compartment | EC | gene rule | PMID
MNXR2184_i: D-fructose-1,6-bisphosphate D-glyceraldehyde-3-phosphate-lyase (glycerone-phosphate-forming) | D-fructofuranose 1,6-bisphosphate(4-) <=> D-glyceraldehyde 3-phosphate + glycerone phosphate | intracellular | 4.1.2.13 | Dehly_1005 | -
MNXR5115_i: D-glyceraldehyde-3-phosphate aldose-ketose-isomerase | glycerone phosphate <=> D-glyceraldehyde 3-phosphate | intracellular | 5.3.1.1 | Dehly_0699 or MetaCyc_GH8P_724_MONOMER | -
MNXR2185_i: D-Fructose 1-phosphate D-glyceraldehyde-3-phosphate-lyase | D-glyceraldehyde + glycerone phosphate <=> D-fructofuranose 1-phosphate(2-) | intracellular | 4.1.2.13 | Dehly_1005 | -
MNXR2194_i: L-Fuculose-1-phosphate lactaldehyde-lyase | (S)-lactaldehyde + glycerone phosphate <=> L-fuculose 1-phosphate(2-) | intracellular | 4.1.2.17 | Dehly_1376 | -
MNXR39694_i: ATP:D-fructose-6-phosphate 1-phosphotransferase | H(+) + D-fructofuranose 1,6-bisphosphate(4-) + ADP <=> ATP + beta-D-fructofuranose 6-phosphate(2-) | intracellular | 2.7.1.11 | Dehly_0918 or Dehly_1005 or MetaCyc_GH8P_953_MONOMER | -
MNXR39683_i: D-Fructose-1,6-bisphosphate 1-phosphohydrolase | H2O + D-fructofuranose 1,6-bisphosphate(4-) <=> beta-D-fructofuranose 6-phosphate(2-) + phosphate | intracellular | 3.1.3.11 | Dehly_1005 or Dehly_0918 or MetaCyc_GH8P_975_MONOMER | -
MNXR35641_i: D-mannose-6-phosphate aldose-ketose-isomerase | beta-D-fructofuranose 6-phosphate(2-) <=> D-mannopyranose 6-phosphate(2-) | intracellular | 5.3.1.8 | Dehly_1064 or MetaCyc_GH8P_1100_MONOMER | -
MNXR4351_i: D-mannose 6-phosphate 1,6-phosphomutase | alpha-D-mannose 1-phosphate(2-) <=> D-mannopyranose 6-phosphate(2-) | intracellular | 5.4.2.8 | MetaCyc_GH8P_1099_MONOMER | -
MNXR39690_i: diphosphate:D-fructose-6-phosphate 1-phosphotransferase | H(+) + D-fructofuranose 1,6-bisphosphate(4-) + phosphate <=> diphosphate(3-) + beta-D-fructofuranose 6-phosphate(2-) | intracellular | 2.7.1.90 | Dehly_0918 or Dehly_1005 | -
MNXR3412_i: GTP:alpha-D-mannose-1-phosphate guanylyltransferase | H(+) + GTP + alpha-D-mannose 1-phosphate(2-) <=> diphosphate(3-) + GDP-alpha-D-mannose | intracellular | 2.7.7.13 | Dehly_1003 or MetaCyc_GH8P_1038_MONOMER | -
MNXR56700_i: GDP-mannose:3-phosphoglycerate 3-a-D-mannosyltransferase | H(+) + 2-(alpha-D-mannosyl)-3-phosphonatoglycerate(3-) + GDP(2-) <=> H(+) + 3-phospho-D-glycerate + GDP-alpha-D-mannose | intracellular | 2.4.1.217 | Dehly_0877 or MetaCyc_GH8P_912_MONOMER | -
MNXR55693_i: GDP:D-mannose-1-phosphate guanylyltransferase | H(+) + GDP-alpha-D-mannose + phosphate <=> H(+) + GDP(2-) + alpha-D-mannose 1-phosphate(2-) | intracellular | 2.7.7.22 | Dehly_1003 | -
MNXR7333_i: alpha-D-mannosyl-3-phosphoglycerate phosphohydrolase | 2-(alpha-D-mannosyl)-D-glycerate + phosphate <=> 2-(alpha-D-mannosyl)-3-phosphonatoglycerate(3-) + H2O | intracellular | 3.1.3.70 | MetaCyc_GH8P_912_MONOMER | -